Clostridium_39 (cgj-tang/MAMBO_MCMC_run): Amino sugar and nucleotide sugar metabolism
Organism: Clostridium ljungdahlii
15 reactions and 15 genes.
The model file names no subsystems; reactions are grouped by the subsystem or pathway that their identifiers have in BiGG, VMH, KEGG or MetaCyc, so a group may be only a fragment of its pathway.

1. CDPglucose 4,6-hydro-lyase, EC 4.2.1.45
   CDP-glucose → H2O + CDP-4-dehydro-6-deoxy-D-glucose  (cytosol_0)
   Genes: fig|1538.8.peg.2140

2. ATP:L-arabinose 1-phosphotransferase, EC 2.7.1.46
   ATP + L-Arabinose ⇌ ADP + H+ + beta-L-Arabinose 1-phosphate  (cytosol_0)
   Genes: fig|1538.8.peg.4307

3. CDP-3,6-dideoxy-D-glucose 2-epimerase, EC 5.1.3.10
   CDPparatose ⇌ CDPtyvelose  (cytosol_0)
   Genes: fig|1538.8.peg.218

4. N-Acetyl-D-glucosamine 1-phosphate 1,6-phosphomutase, EC 5.4.2.3
   N-Acetyl-D-glucosamine 6-phosphate ⇌ N-Acetyl-D-glucosamine1-phosphate  (cytosol_0)
   Genes: fig|1538.8.peg.1799

5. UTP:N-acetyl-alpha-D-glucosamine-1-phosphate uridylyltransferase, EC 2.7.7.23
   UTP + N-Acetyl-D-glucosamine1-phosphate ⇌ PPi + UDP-N-acetylglucosamine  (cytosol_0)
   Genes: (fig|1538.8.peg.4229) and (fig|1538.8.peg.4229)

6. UDP-N-acetyl-D-glucosamine 2-epimerase, EC 3.2.1.183, 5.1.3.14
   H2O + UDP-N-acetylglucosamine → UDP + N-Acetyl-D-mannosamine  (cytosol_0)
   Genes: fig|1538.8.peg.218

7. phosphoenolpyruvate N acetyl D mannosamine C 1 carboxyvinyltransferase phosphate hydrolysing 2 carboxy 2 oxoethyl forming, EC 2.5.1.56, 4.1.3.19
   H2O + Phosphoenolpyruvate + N-Acetyl-D-mannosamine → Phosphate + Neu5Ac  (cytosol_0)
   Genes: fig|1538.8.peg.529

8. CTP N acetylneuraminate cytidylyltransferase, EC 2.7.7.43
   CTP + Neu5Ac → PPi + H+ + CMP-N-acetylneuraminate  (cytosol_0)
   Genes: fig|1538.8.peg.530

9. UDP-N-acetyl-D-glucosamine 4-epimerase, EC 5.1.3.2, 5.1.3.7
   UDP-N-acetylglucosamine ⇌ UDP-N-acetyl-D-galactosamine  (cytosol_0)
   Genes: (fig|1538.8.peg.967) or (fig|1538.8.peg.2163)

10. UDP-N-acetyl-D-glucosamine 2-epimerase, EC 5.1.3.14
   UDP-N-acetylglucosamine ⇌ UDP-N-acetyl-D-mannosamine  (cytosol_0)
   Genes: fig|1538.8.peg.218

11. Phosphoenolpyruvate UDP N acetyl D glucosamine 1 carboxyvinyl transferase, EC 2.5.1.7
   UDP-N-acetylglucosamine + Phosphoenolpyruvate ⇌ Phosphate + UDP-N-acetylglucosamine enolpyruvate  (cytosol_0)
   Genes: (fig|1538.8.peg.229) or (fig|1538.8.peg.4249)

12. UDP-N-acetylmuramate:NADP+ oxidoreductase, EC 1.1.1.158, 1.3.1.98
   NADP + UDP-MurNAc ⇌ NADPH + H+ + UDP-N-acetylglucosamine enolpyruvate  (cytosol_0)
   Genes: fig|1538.8.peg.296

13. Acetyl-CoA:D-glucosamine-1-phosphate N-acetyltransferase, EC 2.3.1.157
   Acetyl-CoA + D-Glucosamine1-phosphate → CoA + H+ + N-Acetyl-D-glucosamine1-phosphate  (cytosol_0)
   Genes: (fig|1538.8.peg.4229) and (fig|1538.8.peg.4229)

14. ATP:D-galacturonate 1-phosphotransferase, EC 2.7.1.44
   ATP + D-Galacturonate ⇌ ADP + H+ + D-Galacturonate 1-phosphate  (cytosol_0)
   Genes: fig|1538.8.peg.261

15. D-Glucosamine 1-phosphate 1,6-phosphomutase, EC 5.4.2.10
   D-Glucosamine1-phosphate ⇌ D-Glucosamine phosphate  (cytosol_0)
   Genes: (fig|1538.8.peg.3467) or (fig|1538.8.peg.4101)

Genes: fig|1538.8.peg.2140, fig|1538.8.peg.530, fig|1538.8.peg.4307, fig|1538.8.peg.218, fig|1538.8.peg.967, fig|1538.8.peg.2163, fig|1538.8.peg.1799, fig|1538.8.peg.529, fig|1538.8.peg.296, fig|1538.8.peg.229, fig|1538.8.peg.4249, fig|1538.8.peg.4229, fig|1538.8.peg.261, fig|1538.8.peg.3467, fig|1538.8.peg.4101